Escherichia coli str. K-12 substr. MG1655 (matthiaskoenig/cy3sbml): Reactions with no subsystem
Organism: Escherichia coli str. K-12 substr. MG1655
3 reactions and 2 genes.

1. R - BiomassEcoli (BiomassEcoli)
   0.229 L-Asparagine + 0.054 L-Tryptophan + 0.003 UDPglucose + 5e-05 Nicotinamide adenine dinucleotide - reduced + 0.0084 M - lipopolysaccharide-Ecoli-C171H297N4O88P2 + 1e-05 Flavin adenine dinucleotide oxidized + 0.402 L-Valine + 0.136 UTP + 0.0254 dCTP + 45.7318 ATP + 6e-06 Coenzyme A + 0.25 L-Glutamate + 0.0276 Peptidoglycan subunit of Escherichia coli + 0.25 L-Glutamine + 0.000129 Cardiolipin (Ecoli) + 0.154 Glycogen + 0.0247 dTTP + 0.146 L-Methionine + 0.326 L-Lysine + 0.276 L-Isoleucine + 0.001935 Phosphatidylethanolamine (ecoli) + 0.007 Spermidine + 0.0254 dGTP + 45.5608 H2O + 0.087 L-Cysteine + 0.00013 Nicotinamide adenine dinucleotide phosphate + 0.05 5-Methyltetrahydrofolate + 0.488 L-Alanine + 0.229 L-Aspartate + 0.035 Putrescine + 5e-05 Acetyl-CoA + 0.0004 Nicotinamide adenine dinucleotide phosphate - reduced + 3e-06 Succinyl-CoA + 0.428 L-Leucine + 0.000464 Phosphatidylglycerol (Ecoli) + 0.00215 Nicotinamide adenine dinucleotide + 0.281 L-Arginine + 0.001 AMP + 0.21 L-Proline + 0.203 GTP + 0.131 L-Tyrosine + 0.09 L-Histidine + 0.241 L-Threonine + 0.126 CTP + 0.582 Glycine + 0.205 L-Serine + 0.0247 dATP + 0.176 L-Phenylalanine + 5.2e-05 M - phosphatidylserine-Ecoli-C1986H3698N50O500P50 => 0.7302 Diphosphate + 45.5628 Phosphate + 45.5603 H+ + 45.5608 ADP  (cytosol)

2. acetohydroxy acid isomeroreductase (KARA1i)
   Nicotinamide adenine dinucleotide phosphate - reduced + H+ + (S)-2-Acetolactate => (R)-2,3-Dihydroxy-3-methylbutanoate + Nicotinamide adenine dinucleotide phosphate  (cytosol)
   Genes: ilvC

3. R xylose - isomerase (XYLI2i)
   D-Fructose => D-Glucose  (cytosol)
   Genes: xylA